Fluorobenzoate degradation in Escherichia coli DEC11D
Subsystem of AGORA2 Escherichia coli DEC11D, a genome-scale metabolic model of Escherichia coli DEC11D, version 2.01. It holds 3 reactions and 1 gene.

- 3-Fluorocyclohexadiene-cis,cis-1,2-diol-1-carboxylate + Nicotinamide adenine dinucleotide => 3-Fluorocatechol + Carbon dioxide + Nicotinamide adenine dinucleotide - reduced in the cytosol. 3-fluorocyclohexadiene-cis,cis-1,2-diol-1-carboxylate:NAD+oxidoreductase (decarboxylating), encoded by WP_000347633.1.
- 4-Fluorocyclohexadiene-cis,cis-1,2-diol-1-carboxylate + Nicotinamide adenine dinucleotide <=> 4-Fluorocatechol + Carbon dioxide + Nicotinamide adenine dinucleotide - reduced in the cytosol. 4-fluorocyclohexadiene-cis,cis-1,2-diol-1-carboxylate:NAD+oxidoreductase (decarboxylating), encoded by WP_000347633.1.
- 5-Fluorocyclohexadiene-cis,cis-1,2-diol-1-carboxylate + Nicotinamide adenine dinucleotide <=> 4-Fluorocatechol + Carbon dioxide + Nicotinamide adenine dinucleotide - reduced in the cytosol. 5-Fluorocyclohexadiene-cis,cis-1,2-diol-1-carboxylate:NAD+oxidoreductase (decarboxylating), encoded by WP_000347633.1.